One subsystem of SRR9206008.asm1 (Gibbons-Lab/2021_microbiome_course_data), a genome-scale metabolic model of an organism or community that the file does not name: 77 reactions and 4 genes.
The model file names no subsystems; reactions are grouped by the subsystem or pathway that their identifiers have in BiGG, VMH, KEGG or MetaCyc, so a group may be only a fragment of its pathway.

reaction | equation | compartment | EC | gene rule | PMID
23cAMP transport via diffusion (extracellular to periplasm) | 2',3'-Cyclic AMP [extracellular space] <-> 2',3'-Cyclic AMP [periplasm] | several | - | - | -
23cCMP transport via diffusion (extracellular to periplasm) | 2',3'-Cyclic CMP [extracellular space] <-> 2',3'-Cyclic CMP [periplasm] | several | - | - | -
23cGMP transport via diffusion (extracellular to periplasm) | 2',3'-Cyclic GMP [extracellular space] <-> 2',3'-Cyclic GMP [periplasm] | several | - | - | -
23cUMP transport via diffusion (extracellular to periplasm) | 2',3'-Cyclic UMP [extracellular space] <-> 2',3'-Cyclic UMP [periplasm] | several | - | - | -
N-Acetyl-D-glucosamine transport via diffusion (extracellular to periplasm) | N-Acetyl-D-glucosamine [extracellular space] <-> N-Acetyl-D-glucosamine [periplasm] | several | - | - | -
Adenine transport via diffusion (extracellular to periplasm) | Adenine [extracellular space] <-> Adenine [periplasm] | several | - | - | -
AEP transport via diffusion extracellular to periplasm | 2-Aminoethylphosphonate [extracellular space] <-> 2-Aminoethylphosphonate [periplasm] | several | - | - | -
L-alanine transport via diffusion (extracellular to periplasm) | L-Alanine [extracellular space] <-> L-Alanine [periplasm] | several | - | - | -
L-arabinose transport via diffusion (extracellular to periplasm) | L-Arabinose [extracellular space] <-> L-Arabinose [periplasm] | several | - | - | -
L-asparagine transport via diffusion (extracellular to periplasm) | L-Asparagine [extracellular space] <-> L-Asparagine [periplasm] | several | - | - | -
Cadmium (Cd+2) transport via diffusion (extracellular to periplasm) | Cadmium [extracellular space] <-> Cadmium [periplasm] | several | - | - | -
Choline transport via diffusion (extracellular to periplasm) | Choline [extracellular space] <-> Choline [periplasm] | several | - | - | -
Cellobiose transport transport via diffusion extracellular to periplasm | Cellobiose [extracellular space] <-> Cellobiose [periplasm] | several | - | - | -
Chloride (Cl-1) transport via diffusion (extracellular to periplasm) | Chloride [extracellular space] <-> Chloride [periplasm] | several | - | - | -
Chloramphenicol transport via diffusion (extracellular to periplasm) | Chloramphenicol [extracellular space] <-> Chloramphenicol [periplasm] | several | - | - | -
CO2 transport via diffusion (extracellular to periplasm) | CO2 [extracellular space] <-> CO2 [periplasm] | several | - | none (spontaneous) | -
D-Alanine transport via diffusion (extracellular to periplasm) | D-Alanine [extracellular space] <-> D-Alanine [periplasm] | several | - | - | -
DAMP transport via diffusion (extracellular to periplasm) | DAMP [extracellular space] <-> DAMP [periplasm] | several | - | - | -
Decanoate transport via diffusion (extracellular to periplasm) | Decanoate (n-C10:0) [extracellular space] <-> Decanoate (n-C10:0) [periplasm] | several | - | - | -
DCMP transport via diffusion (extracellular to periplasm) | DCMP [extracellular space] <-> DCMP [periplasm] | several | - | - | -
DGMP transport via diffusion (extracellular to periplasm) | DGMP [extracellular space] <-> DGMP [periplasm] | several | - | - | -
DIMP transport via diffusion (extracellular to periplasm) | DIMP C10H12N4O7P [extracellular space] <-> DIMP C10H12N4O7P [periplasm] | several | - | - | -
Doxorubicin transport via diffusion (extracellular to periplasm) | Doxorubicin [extracellular space] <-> Doxorubicin [periplasm] | several | - | - | -
Deoxyribose transport via diffusion extracellular to periplasm | Deoxyribose [extracellular space] <-> Deoxyribose [periplasm] | several | - | - | -
DTMP transport via diffusion (extracellular to periplasm) | DTMP [extracellular space] <-> DTMP [periplasm] | several | - | - | -
DUMP transport via diffusion (extracellular to periplasm) | DUMP [extracellular space] <-> DUMP [periplasm] | several | - | - | -
D-lactate transport via diffusion (extracellular to periplasm) | D-Lactate [extracellular space] <-> D-Lactate [periplasm] | several | - | - | -
Iron (II) transport via diffusion (extracellular to periplasm) | Fe2+ [extracellular space] <-> Fe2+ [periplasm] | several | - | k141_29_92 | -
D-fructose transport via diffusion (extracellular to periplasm) | D-Fructose [extracellular space] <-> D-Fructose [periplasm] | several | - | - | -
L-fucose transport via diffusion (extracellular to periplasm) | L-Fucose [extracellular space] <-> L-Fucose [periplasm] | several | - | - | -
Fusidic acid transport via diffusion (extracellular to periplasm) | Fusidic acid [extracellular space] <-> Fusidic acid [periplasm] | several | - | - | -
Beta D-galactose transport via diffusion (extracellular to periplasm) | Beta D-Galactose [extracellular space] <-> Beta D-Galactose [periplasm] | several | - | - | -
D-glucuronat transport via diffusion (extracellular to periplasm) | D-Glucuronate [extracellular space] <-> D-Glucuronate [periplasm] | several | - | - | -
L-glutamine transport via diffusion (extracellular to periplasm) | L-Glutamine [extracellular space] <-> L-Glutamine [periplasm] | several | - | - | -
Glycine betaine transport via diffusion (extracellular to periplasm) | Glycine betaine [extracellular space] <-> Glycine betaine [periplasm] | several | - | - | -
Glycerol-2-phosphate transport via diffusion (extracellular to periplasm) | Glycerol 2-phosphate [extracellular space] <-> Glycerol 2-phosphate [periplasm] | several | - | - | -
Glycolate transport via diffusion (extracellular to periplasm) | Glycolate [extracellular space] <-> Glycolate [periplasm] | several | - | - | -
Glycine transport via diffusion (extracellular to periplasm) | Glycine [extracellular space] <-> Glycine [periplasm] | several | - | - | -
Hydrogen peroxide transport via diffusion (external) | Hydrogen peroxide [extracellular space] <-> Hydrogen peroxide [periplasm] | several | - | none (spontaneous) | -
H2O transport via diffusion (extracellular to periplasm) | H2O [extracellular space] <-> H2O [periplasm] | several | - | k141_72_99 (can also be spontaneous) | -
Hexanoate transport via diffusion (extracellular to periplasm) | Hexanoate (n-C6:0) [extracellular space] <-> Hexanoate (n-C6:0) [periplasm] | several | - | - | -
L-isoleucine transport via diffusion (extracellular to periplasm) | L-Isoleucine [extracellular space] <-> L-Isoleucine [periplasm] | several | - | - | -
IMP transport via diffusion (extracellular to periplasm) | IMP [extracellular space] <-> IMP [periplasm] | several | - | - | -
Indole transport via diffusion (extracellular to periplasm) | Indole [extracellular space] <-> Indole [periplasm] | several | - | - | -
L-alanyl-L-glutamate transport via diffusion (extracellular to periplasm) | L-alanine-L-glutamate [extracellular space] <-> L-alanine-L-glutamate [periplasm] | several | - | - | -
Lactose transport via diffusion (extracellular to periplasm) | Lactose [extracellular space] <-> Lactose [periplasm] | several | - | - | -
L-leucine transport via diffusion (extracellular to periplasm) | L-Leucine [extracellular space] <-> L-Leucine [periplasm] | several | - | - | -
L-lactate transport via diffusion (extracellular to periplasm) | L-Lactate [extracellular space] <-> L-Lactate [periplasm] | several | - | - | -
2-O-alpha-mannosyl-D-glycerate transport via diffusion (extracellular to periplasm) | 2(alpha-D-Mannosyl)-D-glycerate [extracellular space] <-> 2(alpha-D-Mannosyl)-D-glycerate [periplasm] | several | - | - | -
Methanol transport via diffusion (extracellular to periplasm) | Methanol [extracellular space] <-> Methanol [periplasm] | several | - | none (spontaneous) | -
L-methionine transport via diffusion (extracellular to periplasm) | L-Methionine [extracellular space] <-> L-Methionine [periplasm] | several | - | - | -
Magnesium (Mg+2) transport via diffusion (extracellular to periplasm) | Magnesium [extracellular space] <-> Magnesium [periplasm] | several | - | k141_29_180 | -
Ammonia transport via diffusion (extracellular to periplasm) | Ammonium [extracellular space] <-> Ammonium [periplasm] | several | - | none (spontaneous) | -
Nitrite transport via diffusion (extracellular to periplasm) | Nitrite [extracellular space] <-> Nitrite [periplasm] | several | - | - | -
Nitrate transport via diffusion (extracellular to periplasm) | Nitrate [extracellular space] <-> Nitrate [periplasm] | several | - | - | -
Oxygen transport via diffusion (extracellular to periplasm) | O2 [extracellular space] <-> O2 [periplasm] | several | - | none (spontaneous) | -
Octanoate transport via diffusion (extracellular to periplasm) | Octanoate (n-C8:0) [extracellular space] <-> Octanoate (n-C8:0) [periplasm] | several | - | - | -
Ornithine transport via diffusion (extracellular to periplasm) | Ornithine [extracellular space] <-> Ornithine [periplasm] | several | - | - | -
Phenethylacetaldehyde transport via diffusion (extracellular to periplasm) | Phenylacetaldehyde [extracellular space] <-> Phenylacetaldehyde [periplasm] | several | - | - | -
Phenethylamine transport via diffusion (extracellular to periplasm) | Phenethylamine [extracellular space] <-> Phenethylamine [periplasm] | several | - | - | -
Phosphonate transport via diffusion (extracellular to periplasm) | Phosphonate [extracellular space] <-> Phosphonate [periplasm] | several | - | - | -
L-Prolinylglycine transport via diffusion (extracellular to periplasm) | L-Prolinylglycine [extracellular space] <-> L-Prolinylglycine [periplasm] | several | - | - | -
L-proline transport via diffusion (extracellular to periplasm) | L-Proline [extracellular space] <-> L-Proline [periplasm] | several | - | - | -
Phospho-L-serine transport via diffusion (extracellular to periplasm) | O-Phospho-L-serine [extracellular space] <-> O-Phospho-L-serine [periplasm] | several | - | - | -
Putrescine transport via diffusion (extracellular to periplasm) | Putrescine [extracellular space] <-> Putrescine [periplasm] | several | - | - | -
Ribose 5-phosphate transport via diffusion (extracellular to periplasm) | Alpha-D-Ribose 5-phosphate [extracellular space] <-> Alpha-D-Ribose 5-phosphate [periplasm] | several | - | - | -
Raffinose transport transport via diffusion extracellular to periplasm | Raffinose [extracellular space] <-> Raffinose [periplasm] | several | - | - | -
Selenate transport via diffusion (extracellular to periplasm) | Selenate [extracellular space] <-> Selenate [periplasm] | several | - | - | -
Sulfate transport via diffusion (extracellular to periplasm) | Sulfate [extracellular space] <-> Sulfate [periplasm] | several | - | k141_1_54 | -
Phospho-L-threonine transport via diffusion (extracellular to periplasm) | L-Threonine O-3-phosphate [extracellular space] <-> L-Threonine O-3-phosphate [periplasm] | several | - | - | -
Trehalose transport via diffusion (extracellular to periplasm) | Trehalose [extracellular space] <-> Trehalose [periplasm] | several | - | - | -
Tetracycline transport via diffusion (extracellular to periplasm) | Tetracycline [extracellular space] <-> Tetracycline [periplasm] | several | - | - | -
UDPglucose transport via diffusion (extracellular to periplasm) | UDPglucose [extracellular space] <-> UDPglucose [periplasm] | several | - | - | -
Uric acid transport | Urate [extracellular space] <-> Urate [periplasm] | several | - | - | -
L-valine transport via diffusion (extracellular to periplasm) | L-Valine [extracellular space] <-> L-Valine [periplasm] | several | - | - | -
XMP transport via diffusion (extracellular to periplasm) | Xanthosine 5'-phosphate [extracellular space] <-> Xanthosine 5'-phosphate [periplasm] | several | - | - | -
D-xylose transport via diffusion (extracellular to periplasm) | D-Xylose [extracellular space] <-> D-Xylose [periplasm] | several | - | - | -

Genes: k141_29_92, k141_72_99, k141_29_180, k141_1_54

Subsystem: Transport, Outer Membrane Porin